stellatic acid biosynthesis in an organism or community that the file does not name
Subsystem of filtered-Reactions.tbl (DriesClose/Validation-PaRMMoSaHN), a genome-scale metabolic model of an organism or community that the file does not name. It holds 3 reactions and 1 gene.

1. Dimethylallyl-diphosphate:isopentenyl-diphosphate (rxn01213_c0), EC 2.5.1.1
   Isopentenyldiphosphate + DMAPP ⇌ H+ + PPi + Geranyldiphosphate  (cytosol)
   Genes: OCPOBL_03600

2. Geranyl-diphosphate:isopentenyl-diphosphate geranyltrans-transferase (rxn01466_c0), EC 2.5.1.10
   Isopentenyldiphosphate + Geranyldiphosphate → H+ + PPi + Farnesyldiphosphate  (cytosol)
   Genes: OCPOBL_03600

3. trans,trans-Farnesyl-diphosphate:isopentenyl-diphosphate farnesyltranstransferase (rxn01486_c0), EC 2.5.1.29
   Isopentenyldiphosphate + Farnesyldiphosphate → H+ + PPi + Geranylgeranyl diphosphate  (cytosol)
   Genes: OCPOBL_03600